Amino Acid Metabolism in Corynebacterium falsenii 355 CFAL
Subsystem of EMBL GEMs Corynebacterium falsenii 355 CFAL, a genome-scale metabolic model of Corynebacterium falsenii 355 CFAL. It holds 3 reactions and 5 genes.
The model file names no subsystems; reactions are grouped by the subsystem or pathway that their identifiers have in BiGG, VMH, KEGG or MetaCyc, so a group may be only a fragment of its pathway.

reaction | equation | compartment | EC | gene rule | PMID
PLPS: Pyridoxal-5-phosphate synthase | Glyceraldehyde 3-phosphate + L-Glutamine + Alpha-D-Ribose 5-phosphate => L-Glutamate + H+ + 3 H2O + Phosphate + Pyridoxal 5'-phosphate | cytosol | - | WP_082150102.1 and WP_082150208.1 | -
ORNTAC: Ornithine transacetylase | N2-Acetyl-L-ornithine + L-Glutamate <=> N-Acetyl-L-glutamate + Ornithine | cytosol | 2.3.1.35 | WP_048736999.1 or WP_048738560.1 | -
PUTA3 | L-Glutamate 5-semialdehyde + H2O + NAD+ => L-Glutamate + 2 H+ + NADH | cytosol | 1.2.1.88 | WP_048736473.1 | -

Genes: WP_048736999.1, WP_048738560.1, WP_082150102.1, WP_082150208.1, WP_048736473.1